SRR9219846.asm1 (Gibbons-Lab/2021_microbiome_course_data): Transport, solvent extrusion
Organism: an organism or community that the file does not name
19 reactions and 10 genes.
The model file names no subsystems; reactions are grouped by the subsystem or pathway that their identifiers have in BiGG, VMH, KEGG or MetaCyc, so a group may be only a fragment of its pathway.

- Ampicillin [cytosol] + H+ [periplasm] -> Ampicillin [extracellular space] + H+ [cytosol]. Ampicilin  transport out via proton antiport TtgABC system  cytoplasmexternal, encoded by (k141_186_10 and k141_19_17 and k141_19_18) or (k141_279_28 and k141_279_29 and k141_279_30).
- Ampicillin [periplasm] + H+ [periplasm] -> Ampicillin [extracellular space] + H+ [cytosol]. Ampicilin  transport out via proton antiport TtgABC system  periplasmexternal, encoded by (k141_186_10 and k141_19_17 and k141_19_18) or (k141_279_28 and k141_279_29 and k141_279_30).
- Chloramphenicol [cytosol] + H+ [periplasm] -> Chloramphenicol [extracellular space] + H+ [cytosol]. Chloramphenicol extrusion, encoded by (k141_186_10 and k141_19_17 and k141_19_18) or (k141_279_28 and k141_279_29 and k141_279_30).
- ATP [cytosol] + Chloramphenicol [cytosol] + H2O [cytosol] -> ADP [cytosol] + Chloramphenicol [extracellular space] + H+ [cytosol] + Phosphate [cytosol]. Chloramphenicol extrusion via ABC system, encoded by k141_250_10.
- Formaldehyde [cytosol] + H+ [periplasm] -> Formaldehyde [extracellular space] + H+ [cytosol]. Formaldehyde extrusion pump, encoded by k141_127_18 and k141_19_18.
- Formaldehyde [cytosol] + H+ [periplasm] -> Formaldehyde [periplasm] + H+ [cytosol]. Formaldehyde extrusion  pp, encoded by k141_34_39.
- H+ [periplasm] + Indole 3 acetate [cytosol] -> H+ [cytosol] + Indole 3 acetate [periplasm]. Indole 3 acetic acid export  periplasm, no gene assigned.
- H+ [periplasm] + Indole [cytosol] -> H+ [cytosol] + Indole [extracellular space]. Indole transport out via proton antiport  cytosolexternal, encoded by (k141_186_10 and k141_19_17 and k141_19_18) or (k141_279_28 and k141_279_29 and k141_279_30).
- H+ [periplasm] + Indole [periplasm] -> H+ [cytosol] + Indole [extracellular space]. Indole transport out via proton antiport  periplasmexternal, encoded by (k141_186_10 and k141_19_17 and k141_19_18) or (k141_279_28 and k141_279_29 and k141_279_30).
- H+ [periplasm] + M-Xylene [cytosol] -> H+ [cytosol] + M-Xylene [extracellular space]. M xylene  transport out via proton antiport  cytosolexternal, encoded by (k141_186_10 and k141_19_17 and k141_19_18) or (k141_279_28 and k141_279_29 and k141_279_30).
- H+ [periplasm] + M-Xylene [periplasm] -> H+ [cytosol] + M-Xylene [extracellular space]. M xylene transport out via proton antiport  periplasmexternal, encoded by (k141_186_10 and k141_19_17 and k141_19_18) or (k141_279_28 and k141_279_29 and k141_279_30).
- ATP [cytosol] + H2O [cytosol] + Phenylethyl alcohol [cytosol] -> ADP [cytosol] + H+ [cytosol] + Phenylethyl alcohol [extracellular space] + Phosphate [cytosol]. Phenylethanol extrusiont via ABC system, encoded by k141_250_10.
- H+ [periplasm] + P-methyltoluene [cytosol] -> H+ [cytosol] + P-methyltoluene [extracellular space]. P xylene  transport out via proton antiport  cytosolexternal, encoded by (k141_186_10 and k141_19_17 and k141_19_18) or (k141_279_28 and k141_279_29 and k141_279_30).
- H+ [periplasm] + P-methyltoluene [periplasm] -> H+ [cytosol] + P-methyltoluene [extracellular space]. P xylene transport out via proton antiport  periplasmexternal, encoded by (k141_186_10 and k141_19_17 and k141_19_18) or (k141_279_28 and k141_279_29 and k141_279_30).
- H+ [periplasm] + Toluene [cytosol] -> H+ [cytosol] + Toluene [extracellular space]. Toluene  transport out via proton antiport  cytosolexternal, encoded by (k141_186_10 and k141_19_17 and k141_19_18) or (k141_279_28 and k141_279_29 and k141_279_30).
- H+ [periplasm] + Toluene [cytosol] -> H+ [cytosol] + Toluene [periplasm]. Toluene  transport out via proton antiport  cytosolperiplasm, encoded by k141_255_40.
- H+ [periplasm] + Toluene [periplasm] -> H+ [cytosol] + Toluene [extracellular space]. Toluene transport out via proton antiport  periplasmexternal, encoded by (k141_186_10 and k141_19_17 and k141_19_18) or (k141_279_28 and k141_279_29 and k141_279_30).
- H+ [periplasm] + Tetracycline [cytosol] -> H+ [cytosol] + Tetracycline [extracellular space]. Tetracycline transport via TtgABC  system, encoded by (k141_186_10 and k141_19_17 and k141_19_18) or (k141_279_28 and k141_279_29 and k141_279_30).
- H+ [periplasm] + Tetracycline [cytosol] -> H+ [cytosol] + Tetracycline [periplasm]. Tetracycline Efflux  MSF, encoded by k141_255_40.

Genes: k141_186_10, k141_19_17, k141_19_18, k141_279_28, k141_279_29, k141_279_30, k141_250_10, k141_127_18, k141_34_39, k141_255_40